One subsystem of Oscillatoria-nigro-viridis (paromita98/RECONSTRUCTION-OF-GENOME-SCALE-METABOLIC-MODEL), a genome-scale metabolic model of an organism or community that the file does not name: 8 reactions and 2 genes.

- H+ + NADH + Glycerone-phosphate -> NAD + Glycerol-3-phosphate in the cytosol. sn-Glycerol-3-phosphate:NAD+ 2-oxidoreductase (EC 1.1.1.94), encoded by NC_019729_1_5824523_5825431.
- H+ + NADPH + Glycerone-phosphate -> NADP + Glycerol-3-phosphate in the cytosol. sn-Glycerol-3-phosphate:NADP+ 2-oxidoreductase (EC 1.1.1.94), encoded by NC_019729_1_5824523_5825431.
- ATP + Glucose-1-phosphate <-> PPi + ADPglucose in the cytosol. ATP:alpha-D-glucose-1-phosphate adenylyltransferase (EC 2.7.7.27), encoded by NC_019729_1_2925985_2924699.
- Glucose-1-phosphate <-> D-glucose-6-phosphate in the cytosol. alpha-D-Glucose 1-phosphate 1,6-phosphomutase (EC 5.4.2.2, 2.7.5.1), no gene assigned.
- Ribose 1-phosphate <-> ribose-5-phosphate in the cytosol. D-Ribose 1,5-phosphomutase (EC 5.4.2.2, 2.7.5.1), no gene assigned.
- alpha-D-Hexose 1-phosphate <-> alpha-D-Hexose 6-phosphate in the cytosol. alpha-D-Hexose 1-phosphate 1,6-phosphomutase (EC 5.4.2.2, 2.7.5.1), no gene assigned.
- Glucose-1-phosphate <-> beta-D-Glucose 6-phosphate in the cytosol. alpha-D-glucose 1,6-phosphomutase (EC 5.4.2.2, 2.7.5.1), no gene assigned.
- Ribose 1-phosphate <-> alpha-D-Ribose 5-phosphate in the cytosol. D-Ribose 1,5-phosphomutase (EC 5.4.2.2, 2.7.5.1), no gene assigned.

Subsystem: glucosylglycerol biosynthesis